Benzoate degradation in Slackia heliotrinireducens DSM 20476
Subsystem of . (ModelSEED/MicrobiomeNotebooks), a genome-scale metabolic model of Slackia heliotrinireducens DSM 20476. It holds 4 reactions and 5 genes.
The model file names no subsystems; reactions are grouped by the subsystem or pathway that their identifiers have in BiGG, VMH, KEGG or MetaCyc, so a group may be only a fragment of its pathway.

- NADPH + H+ + Acetoacetyl-CoA -> NADP + (S)-3-Hydroxybutyryl-CoA in the cytosol. (S)-3-Hydroxybutanoyl-CoA:NADP+ oxidoreductase (EC 1.1.1.157), encoded by LHPBBO_10520.
- Formate + H+ + Oxopent-4-enoate <-> H2O + 2-Hydroxymuconic semialdehyde in the cytosol. 2-hydroxymuconate-semialdehyde formylhydrolase (EC 3.7.1.9), encoded by LHPBBO_00870.
- H+ + 4-Carboxymuconolactone -> CO2 + 3-oxoadipate-enol-lactone in the cytosol. 4-Carboxymuconolactone carboxy-lyase (EC 4.1.1.44), encoded by LHPBBO_02670 or LHPBBO_11330.
- H2O + 3-oxoadipate-enol-lactone -> H+ + 3-Oxoadipate in the cytosol. 4-Carboxymethylbut-3-en-4-olide enol-lactonohydrolase (EC 3.1.1.24), encoded by LHPBBO_03520.

Genes: LHPBBO_10520, LHPBBO_00870, LHPBBO_02670, LHPBBO_11330, LHPBBO_03520